One subsystem of all_models_refined (auz107/DS_Lab), a genome-scale metabolic model of Zea mays: 28 reactions and 31 genes.
The model file names no subsystems; reactions are grouped by the subsystem or pathway that their identifiers have in BiGG, VMH, KEGG or MetaCyc, so a group may be only a fragment of its pathway.

1. rxn07572
   H+ + Malonyl-CoA + Palmitoyl-CoA => CO2 + CoA + 3-Oxostearoyl-CoA  (cytosol)

2. rxn07573
   H+ + NADPH + 3-Oxostearoyl-CoA => NADP+ + 3-Hydroxyoctadecanoyl-CoA  (cytosol)

3. enoyl-coa hydratase (c18:0)
   3-Hydroxyoctadecanoyl-CoA => H2O + (2E)-Octadecenoyl-CoA  (cytosol)
   Genes: LOC100193712 and GRMZM2G113852 and GRMZM2G057231

4. rxn07575
   H+ + NADPH + (2E)-Octadecenoyl-CoA => NADP+ + Stearoyl-CoA  (cytosol)
   Genes: LOC103634830

5. steroyl-CoA,hydrogen-donor:oxygen oxidoreductase
   2 H+ + Oxygen + 2 Ferrocytochrome b5 + Stearoyl-CoA => 2 H2O + 2 Ferricytochrome b5 + Oleoyl-CoA  (cytosol)
   Genes: LOC100285733

6. Oleoyl-CoA hydrolase
   H2O + Oleoyl-CoA => H+ + CoA + (9Z)-Octadecenoic acid  (cytosol)
   Genes: LOC100192064

7. Stearoyl-CoA hydrolase
   H2O + Stearoyl-CoA => H+ + CoA + Octadecanoic acid  (cytosol)
   Genes: LOC103635163

8. rxn07724
   FAD + (6Z,9Z,12Z,15Z,18Z,21Z)-Tetracosahexaenoyl-CoA => FADH2 + (2E,6Z,9Z,12Z,15Z,18Z,21Z)-Tetracosahepta-2,6,9,12,15,18,21-enoyl-  (cytosol)
   Genes: LOC100285945

9. rxn07740
   FAD + (6Z,9Z,12Z,15Z,18Z)-Tetracosapentaenoyl-CoA => FADH2 + (2E,6Z,9Z,12Z,15Z,18Z)-Tetracosahexa-2,6,9,12,15,18-enoyl-CoA  (cytosol)
   Genes: LOC100383381

10. rxn07742
   NAD+ + (6Z,9Z,12Z,15Z,18Z)-3-Hydroxytetracosapenta-6,9,12,15,18-enoyl-CoA <=> H+ + NADH + (6Z,9Z,12Z,15Z,18Z)-3-Oxotetracosapenta-6,9,12,15,18-enoyl-CoA  (cytosol)
   Genes: LOC100283397 or LOC100283397

11. Icosanoyl-CoA hydrolase
   H2O + Eicosanoyl-CoA => H+ + CoA + Icosanoic acid  (cytosol)
   Genes: LOC100192579

12. Linoleoyl-CoA hydrolase
   H2O + Linoleoyl-CoA => H+ + CoA + Linoleate  (cytosol)
   Genes: LOC100382823 and GRMZM2G031647 and LOC100277520 and AC233887.1_FG006 and LOC100286172

13. rxn11713
   H2O + (9Z,12Z,15Z)-Octadecatrienoyl-CoA => H+ + CoA + (9Z,12Z,15Z)-Octadecatrienoic acid  (cytosol)
   Genes: LOC100191764

14. rxn11714
   H2O + (5Z,8Z,11Z,14Z,17Z)-Icosapentaenoyl-CoA => H+ + CoA + (5Z,8Z,11Z,14Z,17Z)-Icosapentaenoic acid  (cytosol)
   Genes: LOC100284671

15. rxn11715
   H2O + (4Z,7Z,10Z,13Z,16Z,19Z)-Docosahexaenoyl-CoA => H+ + CoA + (4Z,7Z,10Z,13Z,16Z,19Z)-Docosahexaenoic acid  (cytosol)
   Genes: LOC100282748

16. rxn11716
   H2O + gamma-Linolenoyl-CoA => H+ + CoA + (6Z,9Z,12Z)-Octadecatrienoic acid  (cytosol)
   Genes: LOC732816

17. rxn11717
   H2O + 8,11,14-Eicosatrienoyl-CoA => H+ + CoA + (8Z,11Z,14Z)-Icosatrienoic acid  (cytosol)
   Genes: LOC103648286 or LOC103648286

18. rxn11718
   H2O + Arachidonyl-CoA => H+ + CoA + (5Z,8Z,11Z,14Z)-Icosatetraenoic acid  (cytosol)
   Genes: GRMZM2G042269

19. rxn11719
   H2O + Docosanoyl-CoA => H+ + CoA + Docosanoic acid  (cytosol)
   Genes: LOC103625850 and aos1 and aos2

20. rxn11720
   H2O + Tetracosanoyl-CoA => H+ + CoA + Tetracosanoic acid  (cytosol)
   Genes: GRMZM2G062029 or (GRMZM2G062029 and GRMZM2G062029)

21. rxn11721
   H2O + Icosenoyl-CoA => H+ + CoA + Icosenoic acid  (cytosol)
   Genes: LOC100283443

22. rxn11722
   H2O + Docosenoyl-CoA => H+ + CoA + (13Z)-Docosenoic acid  (cytosol)

23. rxn11723
   H2O + Tetracosenoyl-CoA => H+ + CoA + (15Z)-Tetracosenoic acid  (cytosol)
   Genes: LOC100193777 and LOC100193777

24. rxn11724
   H2O + (7Z,10Z,13Z,16Z,19Z)-Docosapentaenoyl-CoA => H+ + CoA + (7Z,10Z,13Z,16Z,19Z)-Docosa-7,10,13,16,19-pentaenoic acid  (cytosol)
   Genes: LOC103641146

25. rxn11725
   H2O + (11Z,14Z)-Icosadienoyl-CoA => H+ + CoA + Icosadienoic acid  (cytosol)
   Genes: GRMZM2G078894

26. rxn11726
   H2O + (7Z,10Z,13Z,16Z)-Docosatetraenoyl-CoA => H+ + CoA + 7,10,13,16-Docosatetraenoic acid  (cytosol)
   Genes: LOC100283443

27. rxn11727
   H2O + (11Z,14Z,17Z)-Icosatrienoyl-CoA => H+ + CoA + Icosatrienoic acid  (cytosol)
   Genes: LOC100272521

28. rxn11801
   H2O + (13Z,16Z)-Docosadi-13,16-enoyl-CoA => H+ + CoA + 13,16-Docosadienoic acid  (cytosol)
   Genes: LOC100285945 and LOC100285945

Genes: LOC100285733, LOC100193712, GRMZM2G113852, GRMZM2G057231, LOC103634830, LOC100285945, LOC100383381, LOC100283397, LOC103635163, LOC100192579, LOC100192064, LOC100382823, GRMZM2G031647, LOC100277520, AC233887.1_FG006, LOC100286172, LOC100191764, LOC100284671, LOC100282748, LOC732816, LOC103648286, GRMZM2G042269, LOC103625850, aos1, aos2, GRMZM2G062029, LOC100283443, LOC100193777, LOC103641146, GRMZM2G078894, LOC100272521

Subsystem: Biosynthesis of unsaturated fatty acids